bin_15_operams (gzampieri/coco_paper): Vitamins and Cofactor Biosynthesis
Organism: an organism or community that the file does not name
4 reactions and 4 genes.
The model file names no subsystems; reactions are grouped by the subsystem or pathway that their identifiers have in BiGG, VMH, KEGG or MetaCyc, so a group may be only a fragment of its pathway.

reaction | equation | compartment | EC | gene rule | PMID
MTHFR: 5,10-methylenetetrahydrofolate reductase (FADH2) | FADH2 + H+ + 5,10-Methylenetetrahydrofolate → 5-Methyltetrahydrofolate + FAD | cytosol | 1.7.99.5 | bin_15_operams__17_5 | -
PPNCL: Phosphopantothenate-cysteine ligase | D-4'-Phosphopantothenate + CTP + L-Cysteine → N-((R)-4-Phosphopantothenoyl)-L-cysteine + CDP + H+ + Phosphate | cytosol | 6.3.2.5 | bin_15_operams__21_17 | -
CPPPGOAN2: Oxygen Independent coproporphyrinogen-III oxidase | 2 S-Adenosyl-L-methionine + Coproporphyrinogen III + 2 NADPH + 2 Ferredoxin (oxidized form 4:2) → 2 CO2 + 2 5'-Deoxyadenosine + 2 H+ + 2 L-Methionine + 2 NADP+ + Protoporphyrinogen IX + 2 Ferredoxin (reduced form 4:2) | cytosol | - | bin_15_operams__27_81 | -
MECDPDH4: 2C-methyl-D-erythritol 2,4 cyclodiphosphate dehydratase | 2-C-methyl-D-erythritol 2,4-cyclodiphosphate + H+ + Ferredoxin (reduced form 4:2) → 1-hydroxy-2-methyl-2-(E)-butenyl 4-diphosphate + H2O + Ferredoxin (oxidized form 4:2) | cytosol | - | bin_15_operams__2_35 | -